One subsystem of Gut microbiome atlas model msp_0052, a genome-scale metabolic model of Blautia sp. CAG:257 (metagenomic species pangenome msp_0052): 13 reactions.
The model file names no subsystems; reactions are grouped by the subsystem or pathway that their identifiers have in BiGG, VMH, KEGG or MetaCyc, so a group may be only a fragment of its pathway.

- NADH + CO2 + 2-Oxobutyrate ⇌ NAD + D-erythro-3-Methylmalate in the cytosol. rxn00735 (EC 1.1.1.85), no gene assigned.
- H2O + Citraconate ⇌ D-erythro-3-Methylmalate in the cytosol. rxn02751, no gene assigned.
- Pyruvate + L-Valine ⇌ L-Alanine + 3-Methyl-2-oxobutanoate in the cytosol. L-Valine:pyruvate aminotransferase (EC 2.6.1.66), no gene assigned.
- H2O + Acetyl-CoA + 3-Methyl-2-oxobutanoate → CoA + H+ + 2-Isopropylmalate in the cytosol. 3-Carboxy-3-hydroxy-4-methylpentanoate 3-methyl-2-oxobutanoate-lyase (EC 2.3.3.13, 4.1.3.12), no gene assigned.
- 2-Isopropylmalate ⇌ H2O + 2-Isopropylmaleate in the cytosol. 2-Isopropylmalate hydro-lyase (EC 4.2.1.33), no gene assigned.
- 3-Isopropylmalate ⇌ H2O + 2-Isopropylmaleate in the cytosol. 3-Isopropylmalate hydro-lyase (EC 4.2.1.33), no gene assigned.
- D-Citramalate ⇌ H2O + Citraconate in the cytosol. (R)-2-Methylmalate hydro-lyase (EC 4.2.1.35), no gene assigned.
- NAD + 3-Isopropylmalate ⇌ NADH + H+ + 2-isopropyl-3-oxosuccinate in the cytosol. 3-Isopropylmalate:NAD+ oxidoreductase (EC 1.1.1.85), no gene assigned.
- NADPH + H+ + 2-Oxo-3-hydroxyisovalerate → NADP + 2,3-Dihydroxy-isovalerate in the cytosol. (R)-2,3-Dihydroxy-3-methylbutanoate:NADP+ oxidoreductase (EC 1.1.1.86), no gene assigned.
- Pyruvate + H+ + 2-Oxobutyrate → CO2 + 2-Aceto-2-hydroxybutanoate in the cytosol. 2-aceto-2-hydroxybutanoate synthase (EC 4.1.3.18), no gene assigned.
- 2-Aceto-2-hydroxybutanoate ⇌ (R)-3-Hydroxy-3-methyl-2-oxopentanoate in the cytosol. (S)-2-Aceto-2-hydroxybutanoate:NADP+ oxidoreductase (isomerizing) (EC 1.1.1.86, 5.4.99.3), no gene assigned.
- NADPH + H+ + (R)-3-Hydroxy-3-methyl-2-oxopentanoate → NADP + 2,3-Dihydroxy-3-methylvalerate in the cytosol. (R)-2,3-Dihydroxy-3-methylpentanoate:NADP+ oxidoreductase (EC 1.1.1.86), no gene assigned.
- 2,3-Dihydroxy-3-methylvalerate → H2O + 3MOP in the cytosol. (R)-2,3-Dihydroxy-3-methylpentanoate hydro-lyase (EC 4.2.1.9), no gene assigned.

Subsystem: Valine, leucine and isoleucine biosynthesis